S20_minglc_871_04-11-2021 (andreas-wagner-uzh/community-assembly-2022): Alanine, aspartate and glutamate metabolism
Organism: an organism or community that the file does not name
6 reactions.
The model file names no subsystems; reactions are grouped by the subsystem or pathway that their identifiers have in BiGG, VMH, KEGG or MetaCyc, so a group may be only a fragment of its pathway.

- L-Alanine + glx → Pyruvate + Glycine in the cytosol. L-Alanine:glyoxylate aminotransferase, no gene assigned.
- H2O + cbasp → CO2 + NH3 + L-Aspartate in the cytosol. N-Carbamoyl-L-aspartate amidohydrolase, no gene assigned.
- ATP + NH3 + L-Aspartate → PPi + AMP + L-Asparagine in the cytosol. L-Aspartate:ammonia ligase (AMP-forming), no gene assigned.
- Acetyl-CoA + L-Aspartate → CoA + N-Acetyl-L-aspartate in the cytosol. Acetyl-CoA:L-aspartate N-acetyltransferase, no gene assigned.
- L-Aspartate → NH3 + fum in the cytosol. L-Aspartate ammonia-lyase, no gene assigned.
- H2O + L-Glutamine → NH3 + L-Glutamate in the cytosol. L-Glutamine amidohydrolase, no gene assigned.